tRNA Charging in an organism or community that the file does not name
Subsystem of iEco1345_Sakai (brunopalau/BIO334), a genome-scale metabolic model of an organism or community that the file does not name. It holds 20 reactions and 23 genes.

1. Alanyl-tRNA synthetase (r_ALATRS), EC 6.1.1.7
   L-Alanine + tRNA(Ala) + ATP -> L-Alanyl-tRNA(Ala) + Diphosphate + AMP  (cytosol)
   Genes: ECs3554

2. Arginyl-tRNA synthetase (r_ARGTRS), EC 6.1.1.19
   L-Arginine + ATP + tRNA(Arg) -> L-Arginyl-tRNA(Arg) + Diphosphate + AMP  (cytosol)
   Genes: ECs5023

3. Asparaginyl-tRNA synthetase (r_ASNTRS), EC 6.1.1.22
   tRNA(Asn) + L-Asparagine + ATP -> AMP + Diphosphate + L-Asparaginyl-tRNA(Asn)  (cytosol)
   Genes: ECs4603

4. Aspartyl-tRNA synthetase (r_ASPTRS), EC 6.1.1.12
   L-Aspartate + tRNA(Asp) + ATP -> L-Aspartyl-tRNA(Asp) + Diphosphate + AMP  (cytosol)
   Genes: ECs5022

5. Cysteinyl-tRNA synthetase (r_CYSTRS), EC 6.1.1.16
   tRNA(Cys) + L-Cysteine + ATP -> AMP + Diphosphate + L-Cysteinyl-tRNA(Cys)  (cytosol)
   Genes: ECs4231

6. Glutaminyl-tRNA synthetase (r_GLNTRS), EC 6.1.1.18
   L-Glutamine + tRNA(Gln) + ATP -> L-Glutaminyl-tRNA(Gln) + Diphosphate + AMP  (cytosol)
   Genes: ECs4318

7. Glycyl-tRNA synthetase (r_GLYTRS), EC 6.1.1.14
   tRNA(Gly) + Glycine + ATP -> Glycyl-tRNA(Gly) + Diphosphate + AMP  (cytosol)
   Genes: ECs4442 and ECs4443

8. Histidyl-tRNA synthetase (r_HISTRS), EC 6.1.1.21
   tRNA(His) + L-Histidine + ATP -> L-Histidyl-tRNA(His) + Diphosphate + AMP  (cytosol)
   Genes: ECs3376

9. Isoleucyl-tRNA synthetase (r_ILETRS), EC 6.1.1.5
   L-Isoleucine + tRNA(Ile) + ATP -> L-Isoleucyl-tRNA(Ile) + Diphosphate + AMP  (cytosol)
   Genes: ECs3325

10. Leucyl-tRNA synthetase (r_LEUTRS), EC 6.1.1.4
   tRNA(Leu) + L-Leucine + ATP -> L-Leucyl-tRNA(Leu) + Diphosphate + AMP  (cytosol)
   Genes: ECs4295

11. Lysyl-tRNA synthetase (r_LYSTRS), EC 6.1.1.6
   L-Lysine + tRNA(Lys) + ATP -> L-Lysine-tRNA (Lys) + Diphosphate + AMP  (cytosol)
   Genes: ECs3762 or ECs5111

12. Methionyl-tRNA synthetase (r_METTRS), EC 6.1.1.10
   L-Methionine + tRNA(Met) + ATP -> L-Methionyl-tRNA (Met) + Diphosphate + AMP  (cytosol)
   Genes: ECs5168

13. Methionyl-tRNA formyltransferase (r_FMETTRS), EC 2.1.2.9
   L-Methionyl-tRNA (Met) + 10-Formyltetrahydrofolate -> H+ + 5,6,7,8-Tetrahydrofolate + N-Formylmethionyl-tRNA  (cytosol)
   Genes: ECs4153

14. Phenylalanyl-tRNA synthetase (r_PHETRS), EC 6.1.1.20
   tRNA(Phe) + L-Phenylalanine + ATP -> L-Phenylalanyl-tRNA(Phe) + Diphosphate + AMP  (cytosol)
   Genes: ECs2420 and ECs2421

15. Prolyl-tRNA synthetase (r_PROTRS), EC 6.1.1.15
   L-Proline + tRNA(Pro) + ATP -> L-Prolyl-tRNA(Pro) + Diphosphate + AMP  (cytosol)
   Genes: ECs3692

16. Seryl-tRNA synthetase (r_SERTRS), EC 6.1.1.11
   tRNA(Ser) + L-Serine + ATP -> L-Seryl-tRNA(Ser) + Diphosphate + AMP  (cytosol)
   Genes: ECs4436

17. Seryl-tRNA synthetase (selenocystein) (r_SERTRS2), EC 6.1.1.11
   tRNA(SeCys) + L-Serine + ATP -> Unnamed6 + Diphosphate + AMP  (cytosol)
   Genes: ECs4438

18. selenocysteine synthase (r_SELCYSS), EC 2.9.1.1
   Selenophosphate + Unnamed6 -> Phosphate + H+ + L-Selenocysteinyl-tRNA(Sec)  (cytosol)
   Genes: ECs4468

19. Threonyl-tRNA synthetase (r_THRTRS), EC 6.1.1.3
   L-Threonine + tRNA(Thr) + ATP -> Diphosphate + AMP + L-Threonyl-tRNA(Thr)  (cytosol)
   Genes: ECs4889

20. Tryptophanyl-tRNA synthetase (r_TRPTRS), EC 6.1.1.2
   tRNA(Trp) + L-Tryptophan + ATP -> L-Tryptophanyl-tRNA(Trp) + Diphosphate + AMP  (cytosol)
   Genes: ECs4226

Genes: ECs3554, ECs5023, ECs4603, ECs5022, ECs4231, ECs4153, ECs4318, ECs4442, ECs4443, ECs3376, ECs3325, ECs4295, ECs3762, ECs5111, ECs5168, ECs2420, ECs2421, ECs3692, ECs4468, ECs4436, ECs4438, ECs4889, ECs4226